L_lactis_3A (DriesClose/Validation-PaRMMoSaHN): mycobacterial sulfolipid biosynthesis
Organism: an organism or community that the file does not name
6 reactions and 3 genes.

1. Dodecanoyl-[acyl-carrier-protein] hydrolase, EC 3.1.2.21
   H2O + Dodecanoyl-ACP -> H+ + ACP + ddca  (cytosol)
   Genes: EABAIN_04460 or EABAIN_04575 or EABAIN_13095
   KEGG R04014; MetaNetX MNXR108591

2. fatty-acyl-ACP hydrolase, EC 3.1.2.14
   H2O + Decanoyl-ACP -> H+ + ACP + Decanoate  (cytosol)
   KEGG R08158; MetaNetX MNXR111735

3. fatty-acyl-ACP hydrolase, EC 3.1.2.14
   H2O + Myristoyl-ACP -> H+ + ACP + Myristic acid  (cytosol)
   KEGG R08159; MetaNetX MNXR111736

4. fatty-acyl-ACP hydrolase, EC 3.1.2.14
   H2O + Octanoyl-ACP -> H+ + ACP + octanoate  (cytosol)
   KEGG R08157; MetaNetX MNXR111734

5. fatty-acyl-ACP hydrolase, EC 3.1.2.14
   H2O + Octadecanoyl-ACP -> H+ + ACP + ocdca  (cytosol)

6. RXN-9548, EC 3.1.2.14
   H2O + Stearoyl-[acyl-carrier protein] -> H+ + ACP + ocdca  (cytosol)